Cardiolipin Biosynthesis CL(i-13:0/i-18:0/i-14:0/a-25:0) (SMP0058998, PW059934)

Organism: Homo sapiens
Category: Disease

Summary
Cardiolipin (CL) is an important component of the inner mitochondrial membrane where it constitutes about 20% of the total lipid composition. It is essential for the optimal function of numerous enzymes that are involved in mitochondrial energy metabolism. (Wikipedia) Cardiolipin biosynthesis occurs mainly in the mitochondria, but there also exists an alternative synthesis route for CDP-diacylglycerol that takes place in the endoplasmic reticulum. This second route may supplement this pathway. All membrane-localized enzymes are coloured dark green in the image. First, dihydroxyacetone phosphate (or glycerone phosphate) from glycolysis is used by the cytosolic enzyme glycerol-3-phosphate dehydrogenase [NAD(+)] to synthesize sn-glycerol 3-phosphate. Second, the mitochondrial outer membrane enzyme glycerol-3-phosphate acyltransferase esterifies an acyl-group to the sn-1 position of sn-glycerol 3-phosphate to form 1-acyl-sn-glycerol 3-phosphate (lysophosphatidic acid or LPA). Third, the enzyme 1-acyl-sn-glycerol-3-phosphate acyltransferase converts LPA into phosphatidic acid (PA or 1,2-diacyl-sn-glycerol 3-phosphate) by esterifying an acyl-group to the sn-2 position of the glycerol backbone. PA is then transferred to the inner mitochondrial membrane to continue cardiolipin synthesis. Fourth, magnesium-dependent phosphatidate cytidylyltransferase catalyzes the conversion of PA into CDP-diacylglycerol. Fifth, CDP-diacylglycerol--glycerol-3-phosphate 3-phosphatidyltransferase synthesizes phosphatidylglycerophosphate (PGP). Sixth, phosphatidylglycerophosphatase and protein-tyrosine phosphatase dephosphorylates PGP to form phosphatidylglycerol (PG). Last, cardiolipin synthase catalyzes the synthesis of cardiolipin by transferring a phosphatidyl group from a second CDP-diacylglycerol to PG. It requires a divalent metal cation cofactor. Newly synthesized cardiolipins undergo remodeling, a process carried out by the enzyme tafazzin. A mutated tafazzin gene disrupts this post-synthetic remodeling and causes Barth syndrome (BTHS), an X-linked human disease (PMID: 16973164). BTHS patients seem to lack acyl specificity and consequently, many potential cardiolipin species can exist (PMID: 16226238).

Reactions and transport
1. NADH + Dihydroxyacetone phosphate + Hydrogen Ion => NAD + Glycerol 3-phosphate; catalyst: Glycerol-3-phosphate dehydrogenase [NAD(+)], cytoplasmic (GPD1)
2. Isotridecanoyl-CoA + Glycerol 3-phosphate => Coenzyme A + LPA(i-13:0/0:0); catalyst: Glycerol-3-phosphate acyltransferase 1, mitochondrial (GPAM)
3. LPA(i-13:0/0:0) + Isooctadecanoyl-CoA => Coenzyme A + PA(i-13:0/i-18:0); catalyst: 1-acyl-sn-glycerol-3-phosphate acyltransferase epsilon (AGPAT5)
4. Cytidine triphosphate + PA(i-13:0/i-18:0) => CDP-DG(i-13:0/i-18:0) + Pyrophosphate; catalyst: Phosphatidate cytidylyltransferase 2 (CDS2); EC 2.7.7.41
5. CDP-DG(i-13:0/i-18:0) + Glycerol 3-phosphate => Cytidine monophosphate + PGP(i-13:0/i-18:0); catalyst: CDP-diacylglycerol--glycerol-3-phosphate 3-phosphatidyltransferase, mitochondrial (PGS1); EC 2.7.8.5
6. PGP(i-13:0/i-18:0) + Water => PG(i-13:0/i-18:0) + Phosphate; catalyst: Phosphatidylglycerophosphatase and protein-tyrosine phosphatase 1 (PTPMT1)
7. PG(i-13:0/i-18:0) + CDP-DG(i-14:0/a-25:0) => Cytidine monophosphate + CL(i-13:0/i-18:0/i-14:0/a-25:0); catalyst: Cardiolipin synthase (CRLS1)

Linked pathways
Glycolysis via Dihydroxyacetone phosphate

Proteins
Phosphatidate cytidylyltransferase 2 (CDS2, O95674); Cardiolipin synthase (CRLS1, Q9UJA2); CDP-diacylglycerol--glycerol-3-phosphate 3-phosphatidyltransferase, mitochondrial (PGS1, Q32NB8); Glycerol-3-phosphate acyltransferase 1, mitochondrial (GPAM, Q9HCL2); Glycerol-3-phosphate dehydrogenase [NAD(+)], cytoplasmic (GPD1, P21695); Phosphatidylglycerophosphatase and protein-tyrosine phosphatase 1 (PTPMT1, Q8WUK0); 1-acyl-sn-glycerol-3-phosphate acyltransferase epsilon (AGPAT5, Q9NUQ2)

Metabolites
CDP-DG(i-13:0/i-18:0); CDP-DG(i-14:0/a-25:0); CL(i-13:0/i-18:0/i-14:0/a-25:0); Coenzyme A; Cytidine monophosphate; Cytidine triphosphate; Dihydroxyacetone phosphate; Glycerol 3-phosphate; Hydrogen Ion; Isooctadecanoyl-CoA; Isotridecanoyl-CoA; LPA(i-13:0/0:0); NAD; NADH; PA(i-13:0/i-18:0); PG(i-13:0/i-18:0); PGP(i-13:0/i-18:0); Phosphate; Pyrophosphate; Water

References
PMID 16678169, PMID 21173190, PMID 22409430, PMID 18238778, PMID 16460752, PMID 24549054, PMID 7772607, PMID 14702039, PMID 17974005